One subsystem of 210.8698 (emmamglass/PATHGENN), a genome-scale metabolic model of Helicobacter pylori: 5 reactions and 4 genes.
The model file names no subsystems; reactions are grouped by the subsystem or pathway that their identifiers have in BiGG, VMH, KEGG or MetaCyc, so a group may be only a fragment of its pathway.
Gene identifiers with a prefix, such as heq:HPF32_0552, appear to be sequence matches in KEGG and can belong to other species.

1. Methenyltetrahydrofolate Cyclohydrolase, EC 3.5.4.9
   H+ + 10-Formyltetrahydrofolate <-> 5-10-Methenyltetrahydrofolate + H2O  (cytosol)
   Genes: heq:HPF32_0552

2. Methylenetetrahydrofolate Dehydrogenase (Nadp+), EC 1.5.1.5
   NADPH + 5-10-Methenyltetrahydrofolate <-> NADP + 5-10-Methylenetetrahydrofolate  (cytosol)
   Genes: heq:HPF32_0552

3. N2-Formyl-N1-(5-phospho-D-ribosyl)glycinamide formyltransferase, EC 2.1.2.2
   H2O + 5-10-Methenyltetrahydrofolate + GAR -> N-Formyl-GAR + 2 H+ + Tetrahydrofolate  (cytosol)

4. 10-Formyltetrahydrofolate:L-methionyl-tRNA N-formyltransferase, EC 2.1.2.9
   L-Methionyl-tRNA + 10-Formyltetrahydrofolate <-> N-Formylmethionyl-tRNA + H+ + Tetrahydrofolate  (cytosol)
   Genes: exm:U719_10860 or hpyb:HPOKI102_06010

5. 5-Formyltetrahydrofolate Cyclo-Ligase, EC 6.3.3.2
   5-Formyltetrahydrofolate + ATP -> ADP + Phosphate + 5-10-Methenyltetrahydrofolate  (cytosol)
   Genes: hpt:HPSAT_02985

Subsystem: One carbon pool by folate